pairedModel_Abiotrophia_defectiva_ATCC_49176_Acidaminococcus_fermentans_DSM_20731 (dwelkie/iJB785-Matlab-2016-PNAS): Exchange/demand reaction
Organism: Abiotrophia defectiva ATCC 49176
15 reactions and 210 genes.

- Abiotrophia_defectiva_ATCC_49176_h2o + Abiotrophia_defectiva_ATCC_49176_atp => Abiotrophia_defectiva_ATCC_49176_h + Abiotrophia_defectiva_ATCC_49176_pi + Abiotrophia_defectiva_ATCC_49176_adp in the cytosol. DM atp(c), no gene assigned.
- => Abiotrophia_defectiva_ATCC_49176_dnarep in the cytosol. DNA replication, encoded by 592010.4.peg.360 and 592010.4.peg.2102 and 592010.4.peg.2103 and 592010.4.peg.1456 and 592010.4.peg.685 and 592010.4.peg.478 and 592010.4.peg.239 and (592010.4.peg.2097 or 592010.4.peg.1034) and 592010.4.peg.1035 and 592010.4.peg.1445 and 592010.4.peg.1158 and 592010.4.peg.2366 and unknown gene and 592010.4.peg.2099 and 592010.4.peg.2557 and 592010.4.peg.238 and (592010.4.peg.2283 or 592010.4.peg.920) and 592010.4.peg.1263 and (592010.4.peg.1343 or 592010.4.peg.254) and 592010.4.peg.1570 and 592010.4.peg.1047 and 592010.4.peg.515 and unknown gene.
- => Abiotrophia_defectiva_ATCC_49176_proteinsynth in the cytosol. Protein biosynthesis, encoded by unknown gene and 592010.4.peg.635 and 592010.4.peg.919 and 592010.4.peg.275 and 592010.4.peg.552 and 592010.4.peg.311 and 592010.4.peg.284 and 592010.4.peg.150 and 592010.4.peg.988 and 592010.4.peg.2255 and 592010.4.peg.1024 and unknown gene and 592010.4.peg.2984 and 592010.4.peg.626 and 592010.4.peg.2876 and 592010.4.peg.694 and unknown gene and 592010.4.peg.610 and 592010.4.peg.624 and 592010.4.peg.183 and 592010.4.peg.636 and 592010.4.peg.227 and 592010.4.peg.555 and 592010.4.peg.595 and 592010.4.peg.630 and 592010.4.peg.632 and 592010.4.peg.621 and 592010.4.peg.1466 and 592010.4.peg.869 and 592010.4.peg.629 and 592010.4.peg.405 and 592010.4.peg.1260 and 592010.4.peg.640 and 592010.4.peg.1326 and 592010.4.peg.639 and 592010.4.peg.637 and 592010.4.peg.638 and unknown gene and 592010.4.peg.1261 and 592010.4.peg.2643 and 592010.4.peg.2563 and 592010.4.peg.641 and 592010.4.peg.982 and 592010.4.peg.567 and 592010.4.peg.229 and 592010.4.peg.612 and 592010.4.peg.568 and 592010.4.peg.633 and 592010.4.peg.1048 and unknown genes and 592010.4.peg.631 and 592010.4.peg.116 and 592010.4.peg.625 and 592010.4.peg.611 and 592010.4.peg.20 and 592010.4.peg.2781 and 592010.4.peg.1501 and 592010.4.peg.745 and 592010.4.peg.596 and 592010.4.peg.634 and 592010.4.peg.868 and 592010.4.peg.1168 and 592010.4.peg.2988 and 592010.4.peg.623 and 592010.4.peg.2105 and 592010.4.peg.628 and 592010.4.peg.921 and 592010.4.peg.1447 and 592010.4.peg.1503 and 592010.4.peg.627 and 592010.4.peg.1769 and 592010.4.peg.609 and unknown gene and 592010.4.peg.622 and 592010.4.peg.2256 and 592010.4.peg.607.
- => Abiotrophia_defectiva_ATCC_49176_rnatrans in the cytosol. RNA transcription, encoded by unknown gene and 592010.4.peg.1847 and unknown gene and 592010.4.peg.608 and 592010.4.peg.361 and 592010.4.peg.923 and 592010.4.peg.2106 and unknown gene and 592010.4.peg.101 and (592010.4.peg.514 or 592010.4.peg.649) and unknown gene and 592010.4.peg.922 and 592010.4.peg.280.
- => Acidaminococcus_fermentans_DSM_20731_dnarep in the cytosol. DNA replication, encoded by unknown gene and (g.2555.peg.1712 or g.2555.peg.74) and (g.2555.peg.377 or g.2555.peg.1110) and g.2555.peg.838 and (g.2555.peg.1935 or g.2555.peg.1137) and g.2555.peg.1141 and g.2555.peg.1766 and g.2555.peg.1006 and g.2555.peg.264 and unknown gene and g.2555.peg.312 and unknown gene and g.2555.peg.721 and g.2555.peg.1734 and g.2555.peg.382 and g.2555.peg.1465 and g.2555.peg.731 and unknown gene and g.2555.peg.546 and g.2555.peg.684 and g.2555.peg.439 and g.2555.peg.625 and unknown gene.
- => Acidaminococcus_fermentans_DSM_20731_proteinsynth in the cytosol. Protein biosynthesis, encoded by g.2555.peg.1061 and g.2555.peg.825 and g.2555.peg.75 and g.2555.peg.58 and g.2555.peg.1610 and g.2555.peg.869 and g.2555.peg.2045 and g.2555.peg.389 and g.2555.peg.1534 and g.2555.peg.1281 and g.2555.peg.678 and g.2555.peg.1551 and g.2555.peg.1348 and g.2555.peg.1080 and g.2555.peg.238 and g.2555.peg.1982 and g.2555.peg.907 and g.2555.peg.920 and g.2555.peg.1674 and g.2555.peg.1571 and g.2555.peg.1212 and g.2555.peg.1748 and g.2555.peg.1310 and g.2555.peg.305 and g.2555.peg.1751 and g.2555.peg.1019 and g.2555.peg.535 and g.2555.peg.1981 and g.2555.peg.1077 and g.2555.peg.1745 and g.2555.peg.1042 and g.2555.peg.1417 and g.2555.peg.551 and g.2555.peg.908 and g.2555.peg.1494 and g.2555.peg.98 and g.2555.peg.1437 and g.2555.peg.1201 and (g.2555.peg.1269 or g.2555.peg.1616) and g.2555.peg.650 and g.2555.peg.1152 and g.2555.peg.1525 and unknown gene and g.2555.peg.1471 and g.2555.peg.1197 and g.2555.peg.1167 and g.2555.peg.1949 and g.2555.peg.289 and g.2555.peg.1708 and g.2555.peg.1476 and g.2555.peg.1070 and g.2555.peg.1381 and g.2555.peg.1221 and g.2555.peg.1993 and g.2555.peg.1667 and g.2555.peg.1977 and g.2555.peg.548 and g.2555.peg.1511 and g.2555.peg.507 and g.2555.peg.1251 and g.2555.peg.1974 and g.2555.peg.1579 and g.2555.peg.1607 and g.2555.peg.1234 and unknown gene and g.2555.peg.1497 and g.2555.peg.1934 and g.2555.peg.1801 and g.2555.peg.1562 and g.2555.peg.1574 and g.2555.peg.48 and g.2555.peg.1183 and g.2555.peg.571 and g.2555.peg.1214 and g.2555.peg.741 and g.2555.peg.1779 and g.2555.peg.1339.
- => Acidaminococcus_fermentans_DSM_20731_rnatrans in the cytosol. RNA transcription, encoded by g.2555.peg.991 and g.2555.peg.1701 and unknown gene and g.2555.peg.1321 and unknown gene and g.2555.peg.839 and g.2555.peg.1144 and g.2555.peg.1178 and g.2555.peg.168 and g.2555.peg.949 and unknown gene and g.2555.peg.614 and unknown gene.
- Acidaminococcus_fermentans_DSM_20731_h2o + Acidaminococcus_fermentans_DSM_20731_atp => Acidaminococcus_fermentans_DSM_20731_h + Acidaminococcus_fermentans_DSM_20731_pi + Acidaminococcus_fermentans_DSM_20731_adp in the cytosol. DM atp(c), no gene assigned.
Boundary reactions, cytosol, both ways: Abiotrophia_defectiva_ATCC_49176_dhptd; Abiotrophia_defectiva_ATCC_49176_PGPm1; Acidaminococcus_fermentans_DSM_20731_dhptd.
Boundary reactions, cytosol, leaves the system: Abiotrophia_defectiva_ATCC_49176_clpn180; Abiotrophia_defectiva_ATCC_49176_clpnai17; Abiotrophia_defectiva_ATCC_49176_clpni17; Acidaminococcus_fermentans_DSM_20731_hcys_L.